iFermCell356 (e-taan/JIMB): Transport
Organism: an organism or community that the file does not name
95 reactions.
The model file names no subsystems; reactions are grouped by the subsystem or pathway that their identifiers have in BiGG, VMH, KEGG or MetaCyc, so a group may be only a fragment of its pathway.

reaction | equation | compartment | EC | gene rule | PMID
trans_ac: Acetate transport | Acetate [cytosol] + H+ [cytosol] <=> Acetate [extracellular space] + H+ [extracellular space] | several | - | - | -
trans_ppa: Propionate transport | Propionate (n-C3:0) [cytosol] + H+ [cytosol] <=> Propionate (n-C3:0) [extracellular space] + H+ [extracellular space] | several | - | - | -
trans_but: Butyrate transport | Butyrate (n-C4:0) [cytosol] + H+ [cytosol] <=> Butyrate (n-C4:0) [extracellular space] + H+ [extracellular space] | several | - | - | -
trans_pta: Valerate transport | Pentanoate [cytosol] + H+ [cytosol] <=> Pentanoate (n-C5:0) [extracellular space] + H+ [extracellular space] | several | - | - | -
trans_hxa: Hexanote Transport | Hexanoate (n-C6:0) [cytosol] + H+ [cytosol] <=> Hexanoate (n-C6:0) [extracellular space] + H+ [extracellular space] | several | - | - | -
trans_hpta: Heptanoate transport | Heptanoate [cytosol] + H+ [cytosol] <=> Heptanoate (n-C7:0) [extracellular space] + H+ [extracellular space] | several | - | - | -
trans_octa: Octanoate transport | Octanoate (n-C8:0) [cytosol] + H+ [cytosol] <=> Octanoate (n-C8:0) [extracellular space] + H+ [extracellular space] | several | - | - | -
trans_etoh: Ethanol transport | Ethanol [cytosol] <=> Ethanol [extracellular space] | several | - | - | -
trans_h: H+ transport | H+ [cytosol] <=> H+ [extracellular space] | several | - | - | -
xyl4t: Xylan Transport | Xylotetraose [extracellular space] => Xylotetraose [cytosol] | several | - | - | -
C5Hyd: Xylan Hydrolysis | 3 H2O [cytosol] + Xylotetraose [cytosol] => 4 xylose-D [extracellular space] | several | - | - | -
XYLabc: D-xylose transport via ABC system | ATP [cytosol] + ATP_SLP [extracellular space] + H2O [cytosol] + xylose-D [extracellular space] => ADP [cytosol] + xylose-D [cytosol] + H+ [cytosol] + xylose-D [cytosol] | several | - | - | -
Fhs(FTHFL): Formate-tetrahydrofolate ligase | 10-Formyltetrahydrofolate [cytosol] + ADP [cytosol] + xylose-D [cytosol] <=> Formate [cytosol] + ATP [cytosol] + 5,6,7,8-Tetrahydrofolate [cytosol] + ATP_SLP [extracellular space] | several | - | - | -
GLCabc: D-glucose transport via ABC system | ATP [cytosol] + H2O [cytosol] + D-Glucose [extracellular space] + ATP_SLP [extracellular space] => ADP [cytosol] + H+ [cytosol] + xylose-D [cytosol] + D-Glucose [cytosol] | several | 3.6.3.17 | - | -
GLCt: D glucose reversible transport | D-Glucose [extracellular space] <=> D-Glucose [cytosol] | several | - | - | -
trans_pi: Phosphate Transport | Phosphate [extracellular space] <=> xylose-D [cytosol] | several | - | - | -
PTAKr: Pentanoate kinase | Pentanoate [cytosol] + ATP [cytosol] + ATP_SLP [extracellular space] <=> Pentanoyl phosphate [cytosol] + ADP [cytosol] | several | - | - | -
HXAKr: Hexanoate kinase | Hexanoate (n-C6:0) [cytosol] + ATP [cytosol] + ATP_SLP [extracellular space] <=> Hexanoyl phosphate [cytosol] + ADP [cytosol] | several | - | - | -
HPTAKr: Heptanoate kinase | Heptanoate [cytosol] + ATP [cytosol] + ATP_SLP [extracellular space] <=> Heptanoyl phosphate [cytosol] + ADP [cytosol] | several | - | - | -
OCTAKr: Octanoate kinase | Octanoate (n-C8:0) [cytosol] + ATP [cytosol] + ATP_SLP [extracellular space] <=> Octanonyl phosphate [cytosol] + ADP [cytosol] | several | - | - | -
trans_for: Formate transport | Formate [cytosol] + H+ [cytosol] <=> Formate [extracellular space] + H+ [extracellular space] | several | - | - | -
MetF_MetV: MetF + MetV | CO2 [extracellular space] + 5-Methyltetrahydrofolate [cytosol] + 2 H+ [compartment i] + H+ [extracellular space] <=> 5,10-Methylenetetrahydrofolate [cytosol] + 5 H+ [cytosol] + Formate [extracellular space] | several | - | - | -
HysAB | 5-Methyltetrahydrofolate [cytosol] + 2 H+ [compartment i] + 2 H+ [extracellular space] <=> 5,10-Methylenetetrahydrofolate [cytosol] + 5 H+ [cytosol] + Hydrogen [extracellular space] | several | - | - | -
H2t: Hydrogen transport | Hydrogen [extracellular space] <=> Hydrogen [cytosol] | several | - | - | -
ECH: Energy conserving hydrogenase | Ferredoxin (reduced) 2[4Fe-4S] [cytosol] + 3 H+ [cytosol] <=> H+ [compartment i] + Hydrogen [cytosol] + Ferredoxin (oxidized) 2[4Fe-4S] [cytosol] | several | - | - | -
RNF1: *Ferredoxin:NAD oxidoreductase (2 protons translocated) | 3 H+ [cytosol] + NAD+ [cytosol] + Ferredoxin (reduced) 2[4Fe-4S] [cytosol] <=> NADH [cytosol] + 2 H+ [compartment i] + Ferredoxin (oxidized) 2[4Fe-4S] [cytosol] | several | - | - | -
glc4t: Glucan Transport | glucan [extracellular space] => glucan [cytosol] | several | - | - | -
C6Hyd: Glucan Hydrolysis | glucan [cytosol] + 3 H2O [cytosol] => 4 D-Glucose [extracellular space] | several | - | - | -
glyct: Glycerol transport | Glycerol [extracellular space] <=> Glycerol [cytosol] | several | - | - | -
co2t: CO2 transport | CO2 [extracellular space] <=> CO2 [cytosol] | several | - | - | -
nh4t: Ammonium Transport | H2O [extracellular space] <=> H2O [cytosol] | several | - | - | -
so4t: Sulfate Transport | Sulfate [extracellular space] <=> Sulfate [cytosol] | several | - | - | -
ATP_Hydrolysis: ATP Hydrolysis | ATP_HYDR [extracellular space] + ATP [cytosol] + H2O [cytosol] => ADP [cytosol] + xylose-D [cytosol] + H+ [cytosol] | several | - | - | -
trans_btoh: Butanol Transport | Butanol [extracellular space] <=> Butanol [cytosol] | several | - | - | -
trans_ptoh: Pentanol Transport | Pentanol [extracellular space] <=> Pentanol [cytosol] | several | - | - | -
trans_htoh: Hexanol Transport | Hexanol [extracellular space] <=> Hexanol [cytosol] | several | - | - | -
trans_hptoh: Heptanol Transport | Heptanol [extracellular space] <=> Heptanol [cytosol] | several | - | - | -
trans_otoh: Octanol Transport | Octanol [extracellular space] <=> Octanol [cytosol] | several | - | - | -
trans_nonoh: Nonanol Transport | Nonanol [extracellular space] <=> Nonanol [cytosol] | several | - | - | -
trans_dcaoh: Decanol Transport | Decanol [extracellular space] <=> Decanol [cytosol] | several | - | - | -
trans_udcoh: Undecanol Transport | Undecanol [extracellular space] <=> Undecanol [cytosol] | several | - | - | -
trans_ddcoh: Dodecanol Transport | Dodecanol [extracellular space] <=> Dodecanol [cytosol] | several | - | - | -
trans_oxa: Oxalate Transport | Oxalate [extracellular space] + 2 H+ [extracellular space] <=> Oxalate [cytosol] + 2 H+ [cytosol] | several | - | - | -
trans_malon: Malonate Transport | Malonate [extracellular space] + 2 H+ [extracellular space] <=> Malonate [cytosol] + 2 H+ [cytosol] | several | - | - | -
trans_glutar: Glutarate Transport | Glutarate [extracellular space] + 2 H+ [extracellular space] <=> Glutarate [cytosol] + 2 H+ [cytosol] | several | - | - | -
trans_adpac: Adipate Transport | Adipate [extracellular space] + 2 H+ [extracellular space] <=> Adipate [cytosol] + 2 H+ [cytosol] | several | - | - | -
trans_pime: Pimelate Transport | Pimelate [extracellular space] + 2 H+ [extracellular space] <=> Pimelate [cytosol] + 2 H+ [cytosol] | several | - | - | -
trans_subeac: Suberate Transport | Suberate [extracellular space] + 2 H+ [extracellular space] <=> Suberate [cytosol] + 2 H+ [cytosol] | several | - | - | -
trans_azelac: Azelate Transport | Azelate [extracellular space] + 2 H+ [extracellular space] <=> Azelate [cytosol] + 2 H+ [cytosol] | several | - | - | -
trans_sebac: Sebacate Transport | Sebacate [extracellular space] + 2 H+ [extracellular space] <=> Sebacate [cytosol] + 2 H+ [cytosol] | several | - | - | -
trans_udcac: Undecanedioate Transport | Undecanedioate [extracellular space] + 2 H+ [extracellular space] <=> Undecanedioate [cytosol] + 2 H+ [cytosol] | several | - | - | -
trans_ddcac: Dodecanedioate Transport | Dodecanedioate [extracellular space] + 2 H+ [extracellular space] <=> Dodecanedioate [cytosol] + 2 H+ [cytosol] | several | - | - | -
trans_propane: Propane Transport | Propane [extracellular space] <=> Propane [cytosol] | several | - | - | -
trans_butane: Butane Transport | Butane [extracellular space] <=> Butane [cytosol] | several | - | - | -
trans_pentane: Pentane Transport | Pentane [extracellular space] <=> Pentane [cytosol] | several | - | - | -
trans_hexane: Hexane Transport | Hexane [extracellular space] <=> Hexane [cytosol] | several | - | - | -
trans_heptane: Heptane Transport | Heptane [extracellular space] <=> Heptane [cytosol] | several | - | - | -
trans_octane: Octane Transport | Octane [extracellular space] <=> Octane [cytosol] | several | - | - | -
trans_nonane: Nonane Transport | Nonane [extracellular space] <=> Nonane [cytosol] | several | - | - | -
trans_decane: Decane Transport | Decane [extracellular space] <=> Decane [cytosol] | several | - | - | -
trans_undecane: Undecane Transport | Undecane [extracellular space] + 2 H+ [extracellular space] <=> Undecane [cytosol] + 2 H+ [cytosol] | several | - | - | -
trans_dodecane: Dodecane Transport | Dodecane [extracellular space] + 2 H+ [extracellular space] <=> Dodecane [cytosol] + 2 H+ [cytosol] | several | - | - | -
trans__13btdl: 1,3-Butanediol Transport | 1,3-Butanediol [extracellular space] <=> 1,3-Butanediol [cytosol] | several | - | - | -
trans__23btdl: 2,3-Butanediol Transport | 2,3-Butanediol [extracellular space] <=> 2,3-Butanediol [cytosol] | several | - | - | -
trans_glycol: Ethylene glycol Transport | Ethylene glycol [extracellular space] <=> Ethylene glycol [cytosol] | several | - | - | -
trans_ppdl: 1,3-Propanediol Transport | 1,3-Propanediol [extracellular space] <=> 1,3-Propanediol [cytosol] | several | - | - | -
trans_btdl: 1,4-Butanediol Transport | 1,4-Butanediol [extracellular space] <=> 1,4-Butanediol [cytosol] | several | - | - | -
trans_ptadl: 1,5-Pentanediol Transport | 1,5-Pentanediol [extracellular space] <=> 1,5-Pentanediol [cytosol] | several | - | - | -
trans_hxadl: 1,6-Hexanediol Transport | 1,6-Hexanediol [extracellular space] <=> 1,6-Hexanediol [cytosol] | several | - | - | -
trans_hptdl: 1,7-Heptanediol Transport | 1,7-Heptanediol [extracellular space] <=> 1,7-Heptanediol [cytosol] | several | - | - | -
trans_octdl: 1,8-Octanediol Transport | 1,8-Octanediol [extracellular space] <=> 1,8-Octanediol [cytosol] | several | - | - | -
trans_nondl: 1,9-Nonandiol Transport | 1,9-Nonandiol [extracellular space] <=> 1,9-Nonandiol [cytosol] | several | - | - | -
trans_dcadl: 1,10-Decandiol Transport | 1,10-Decandiol [extracellular space] <=> 1,10-Decandiol [cytosol] | several | - | - | -
trans_udcdl: 1,11-Undecandiol Transport | 1,11-Undecandiol [extracellular space] <=> 1,11-Undecandiol [cytosol] | several | - | - | -
trans_ddcdl: 1,12-Dodecandiol Transport | 1,12-Dodecandiol [extracellular space] <=> 1,12-Dodecandiol [cytosol] | several | - | - | -
trans_acetone: Acetone Transport | Acetone [extracellular space] <=> Acetone [cytosol] | several | - | - | -
trans_but2one: 2-Butanone Transport | 2-Butanone [extracellular space] <=> 2-Butanone [cytosol] | several | - | - | -
trans_pta2one: 2-Pentanone Transport | 2-Pentanone [extracellular space] <=> 2-Pentanone [cytosol] | several | - | - | -
trans_hxa2one: 2-Hexanone Transport | 2-Hexanone [extracellular space] <=> 2-Hexanone [cytosol] | several | - | - | -
trans_hpt2one: 2-Heptanone Transport | 2-Heptanone [extracellular space] <=> 2-Heptanone [cytosol] | several | - | - | -
trans_oct2one: 2-Octanone Transport | 2-Octanone [extracellular space] <=> 2-Octanone [cytosol] | several | - | - | -
trans_non2one: 2-Nonanone Transport | 2-Nonanone [extracellular space] <=> 2-Nonanone [cytosol] | several | - | - | -
trans_dca2one: 2-Decanone Transport | 2-Decanone [extracellular space] <=> 2-Decanone [cytosol] | several | - | - | -
trans_udc2one: 2-Undecanone Transport | 2-Undecanone [extracellular space] <=> 2-Undecanone [cytosol] | several | - | - | -
trans_nona: Nonanoate Transport | Nonanoate [extracellular space] + H+ [extracellular space] <=> Nonanoate [cytosol] + H+ [cytosol] | several | - | - | -
trans_dca: Decanoate Transport | Decanoate [extracellular space] + H+ [extracellular space] <=> Decanoate [cytosol] + H+ [cytosol] | several | - | - | -
trans_udc: Undecanoate Transport | Undecanoate [extracellular space] + H+ [extracellular space] <=> Undecanoate [cytosol] + H+ [cytosol] | several | - | - | -
trans_ddc: Dodecanoate Transport | Dodecanoate [extracellular space] + H+ [extracellular space] <=> Dodecanoate [cytosol] + H+ [cytosol] | several | - | - | -
trans_no2: Nitrite Transport | Nitrite [extracellular space] + H+ [extracellular space] <=> Nitrite [cytosol] + H+ [cytosol] | several | - | - | -
trans_no: Nitric oxide Transport | Nitric oxide [extracellular space] <=> Nitric oxide [cytosol] | several | - | - | -
trans_o2: Oxygen Transport | Oxygen [extracellular space] <=> Oxygen [cytosol] | several | - | - | -
trans_n2: Nitrogen Transport | Nitrogen [extracellular space] <=> Nitrogen [cytosol] | several | - | - | -
trans_h2o2: Hydrogen Peroxide Transport | Hydrogen Peroxide [extracellular space] <=> Hydrogen Peroxide [cytosol] | several | - | - | -
trans_lac__D: Lactate import | D-Lactate [cytosol] + H+ [cytosol] <=> D-Lactate [extracellular space] + H+ [extracellular space] | several | - | - | -
LACDt: D-Lactate transport | D-Lactate [extracellular space] <=> D-Lactate [cytosol] | several | - | - | -